Path2Models BMID000000141795: Pyruvate metabolism
Organism: Thermococcus gammatolerans (strain DSM 15229 / JCM 11827 / EJ3)
24 reactions and 43 genes.
The model assigns no subsystems; reactions are grouped by the KEGG pathway of their KEGG reaction, so a group may be only a fragment of its pathway. Arrows are two-way because the pipeline did not curate directions.

1. (S)-malate hydro-lyase (fumarate-forming) (MNXR2338_i), EC 4.2.1.2
   H2O + fumarate(2-) <-> (S)-malate  (intracellular)
   Genes: TGAM_RS01610 [TGAM_0318] or TGAM_RS01615 [TGAM_0319] or MetaCyc_GHFT_323_MONOMER or MetaCyc_GHFT_324_MONOMER

2. (S)-malate:NAD+ oxidoreductase (decarboxylating) (MNXR3470_i), EC 1.1.1.38, 1.1.1.39, 1.1.1.40, 4.1.1.3
   NAD(+) + (S)-malate <-> NADH(2-) + CO(2) + pyruvate  (intracellular)
   Genes: TGAM_RS02030 [TGAM_0399] or MetaCyc_GHFT_408_MONOMER

3. GTP:oxaloacetate carboxy-lyase (adding GTP;phosphoenolpyruvate-forming) (MNXR55831_i), EC 4.1.1.32
   H(+) + oxaloacetate + GTP <-> CO(2) + GDP(2-) + phosphoenolpyruvate  (intracellular)
   Genes: TGAM_RS08950 [TGAM_1771] or MetaCyc_GHFT_1803_MONOMER

4. ITP:oxaloacetate carboxy-lyase (adding ITP; phosphoenolpyruvate-forming) (MNXR57656_i), EC 4.1.1.32, 4.1.1.49
   H(+) + CO(2) + phosphoenolpyruvate + IDP <-> ITP(3-) + oxaloacetate  (intracellular)
   Genes: TGAM_RS08950 [TGAM_1771]

5. Pyruvate:carbon-dioxide ligase (ADP-forming) (MNXR4112_i), EC 6.4.1.1
   pyruvate + ATP + bicarbonate <-> H(+) + oxaloacetate + ADP + phosphate  (intracellular)
   Genes: TGAM_RS08855 [TGAM_1753] or TGAM_RS10295 [TGAM_2029] or MetaCyc_GHFT_1784_MONOMER

6. oxaloacetate carboxy-lyase (pyruvate-forming) (MNXR3932_i), EC 1.1.1.38, 1.1.1.40, 4.1.1.-, 4.1.1.3
   H(+) + oxaloacetate <-> CO(2) + pyruvate  (intracellular)
   Genes: TGAM_RS10295 [TGAM_2029] or TGAM_RS08855 [TGAM_1753]

7. pyruvate:ferredoxin 2-oxidoreductase (CoA-acetylating) (MNXR56605_i), EC 1.2.7.-, 1.2.7.1
   H(+) + CO(2) + reduced ferredoxin + acetyl-CoA(4-) <-> CoA + oxidized ferredoxin + pyruvate  (intracellular)
   Genes: porB [TGAM_0261] or porA [TGAM_0262] or porD [TGAM_0263] or TGAM_RS01335 [TGAM_0264] or porA [TGAM_0265] or TGAM_RS01350 [TGAM_0267] or MetaCyc_GHFT_265_MONOMER or MetaCyc_GHFT_266_MONOMER or MetaCyc_GHFT_267_MONOMER or MetaCyc_GHFT_271_MONOMER

8. ATP:pyruvate 2-O-phosphotransferase (MNXR4545_i), EC 2.7.1.40
   pyruvate + ATP <-> H(+) + ADP + phosphoenolpyruvate  (intracellular)
   Genes: pyk [TGAM_1550] or ndk [TGAM_1873] or ppsA [TGAM_1043] or MetaCyc_GHFT_1579_MONOMER

9. ATP:pyruvate,water phosphotransferase (MNXR4414_i), EC 2.7.9.2
   H2O + pyruvate + ATP <-> 2 H(+) + AMP + phosphoenolpyruvate + phosphate  (intracellular)
   Genes: ppsA [TGAM_1043] or pyk [TGAM_1550] or MetaCyc_GHFT_1066_MONOMER

10. NTP:pyruvate O2-phosphotransferase (MNXR15015_i), EC 2.7.1.40
   pyruvate + ribonucleoside triphosphate <-> ribonucleoside diphosphate + phosphoenolpyruvate  (intracellular)
   Genes: pyk [TGAM_1550] or ppsA [TGAM_1043]

11. ATP:oxaloacetate carboxy-lyase (transphosphorylating;phosphoenolpyruvate-forming) (MNXR4383_i), EC 4.1.1.49
   CO(2) + ADP + phosphoenolpyruvate <-> ATP + oxaloacetate  (intracellular)
   Genes: TGAM_RS08950 [TGAM_1771]

12. phosphate:oxaloacetate carboxy-lyase (adding phosphate;phosphoenolpyruvate-forming) (MNXR4381_i), EC 4.1.1.31
   H(+) + oxaloacetate + phosphate <-> CO(2) + H2O + phosphoenolpyruvate  (intracellular)
   Genes: TGAM_RS08950 [TGAM_1771]

13. pyruvate:thiamin diphosphate acetaldehydetransferase (decarboxylating) (MNXR59103_i), EC 1.2.4.1, 2.2.1.6, 4.1.1.1
   H(+) + H(+) + pyruvate + Thiamine diphosphate <-> CO(2) + 2-Hydroxyethyl-ThPP  (intracellular)
   Genes: porB [TGAM_0261] or porA [TGAM_0262] or porD [TGAM_0263] or TGAM_RS01335 [TGAM_0264] or porA [TGAM_0265] or TGAM_RS01350 [TGAM_0267]

14. R03270 (MNXR59470_i), EC 1.2.4.1
   H(+) + [Dihydrolipoyllysine-residue acetyltransferase] S-acetyldihydrolipoyllysine + Thiamine diphosphate <-> 2-Hydroxyethyl-ThPP + Enzyme N6-(lipoyl)lysine  (intracellular)
   Genes: porB [TGAM_0261] or porA [TGAM_0262] or porD [TGAM_0263] or TGAM_RS01335 [TGAM_0264] or porA [TGAM_0265] or TGAM_RS01350 [TGAM_0267]

15. enzyme N6-(dihydrolipoyl)lysine:NAD+ oxidoreductase (MNXR60456_i), EC 1.8.1.4
   H(+) + NADH(2-) + Enzyme N6-(lipoyl)lysine <-> dihydrolipoylprotein + NAD(+)  (intracellular)
   Genes: TGAM_RS06960 [TGAM_1375] or TGAM_RS06965 [TGAM_1376] or TGAM_RS06970 [TGAM_1377] or TGAM_RS06985 [TGAM_1379] or TGAM_RS06990 [TGAM_1380] or TGAM_RS06995 [TGAM_1381] or TGAM_RS07000 [TGAM_1382] or porB [TGAM_0261] or porA [TGAM_0262] or porD [TGAM_0263] or TGAM_RS01335 [TGAM_0264] or porA [TGAM_0265] or TGAM_RS01350 [TGAM_0267]

16. acetyl-CoA:enzyme N6-(dihydrolipoyl)lysine S-acetyltransferase (MNXR15075_i), EC 2.3.1.12
   dihydrolipoylprotein + acetyl-CoA(4-) <-> CoA + [Dihydrolipoyllysine-residue acetyltransferase] S-acetyldihydrolipoyllysine  (intracellular)
   Genes: porB [TGAM_0261] or porA [TGAM_0262] or porD [TGAM_0263] or TGAM_RS01335 [TGAM_0264] or porA [TGAM_0265] or TGAM_RS01350 [TGAM_0267]

17. (S)-malate:NAD+ oxidoreductase (MNXR3464_i), EC 1.1.1.299, 1.1.1.37, 1.1.1.38
   H(+) + NADH(2-) + oxaloacetate <-> NAD(+) + (S)-malate  (intracellular)

18. (S)-Malate:NADP+ oxidoreductase(oxaloacetate-decarboxylating) (MNXR3471_i), EC 1.1.1.38, 1.1.1.39, 1.1.1.40, 4.1.1.3
   CO(2) + pyruvate + NADPH <-> NADP(+) + (S)-malate  (intracellular)
   Genes: MetaCyc_GHFT_408_MONOMER

19. Acetyl-CoA:formate C-acetyltransferase (MNXR4175_i), EC 1.97.1.4, 2.3.1.54
   CoA + pyruvate <-> acetyl-CoA(4-) + formate  (intracellular)
   Genes: porB [TGAM_0261] or porA [TGAM_0262] or porD [TGAM_0263] or TGAM_RS01335 [TGAM_0264] or porA [TGAM_0265] or TGAM_RS01350 [TGAM_0267]

20. Acetate:CoA ligase (ADP-forming) (MNXR9724_i), EC 6.2.1.13
   CoA + acetate + ATP <-> acetyl-CoA(4-) + ADP + phosphate  (intracellular)
   Genes: acs [TGAM_1201] or TGAM_RS06520 [TGAM_1288] or acs [TGAM_0230] or MetaCyc_GHFT_222_MONOMER or MetaCyc_GHFT_290_MONOMER or MetaCyc_GHFT_437_MONOMER or MetaCyc_GHFT_761_MONOMER or MetaCyc_GHFT_762_MONOMER or MetaCyc_GHFT_1227_MONOMER or MetaCyc_GHFT_1314_MONOMER

21. Acetyl-CoA:acetyl-CoA C-acetyltransferase (MNXR341_i), EC 2.3.1.16, 2.3.1.9
   CoA + acetoacetyl-CoA(4-) <-> 2 acetyl-CoA(4-)  (intracellular)
   Genes: TGAM_RS02335 [TGAM_0460]

22. acetyl adenylate:CoA acetyltransferase (MNXR56276_i), EC 6.2.1.1
   H(+) + AMP + acetyl-CoA(4-) <-> CoA + acetyl AMP  (intracellular)
   Genes: acs [TGAM_0230]

23. ATP:acetate adenylyltransferase (MNXR56306_i), EC 6.2.1.1
   H(+) + acetate + ATP <-> diphosphate(3-) + acetyl AMP  (intracellular)
   Genes: acs [TGAM_0230]

24. Acetyl phosphate phosphohydrolase (MNXR461_i), EC 3.6.1.7
   H2O + acetyl phosphate(2-) <-> H(+) + acetate + phosphate  (intracellular)
   Genes: TGAM_RS01755 [TGAM_0346]